ecModel_batch (SysBioChalmers/EnzymeConstrained_humanModels): Vitamin D metabolism
Organism: Homo sapiens
47 reactions and 4 genes.

1. HMR 2114
   provitamin D3 -> vitamin D3  (cytosol)

2. (No1)
   H+ [cytosol] + NADPH [cytosol] + O2 [cytosol] + vitamin D3 [cytosol] + 0.034722 prot_Q6VVX0 [extracellular] -> calcidiol [cytosol] + H2O [cytosol] + NADP+ [cytosol]
   Genes: CYP2R1

3. (arm)
   calcidiol + H+ + NADPH + O2 -> pmet_HMR_2129  (cytosol)
   Genes: COQ6 or CYP4V2

4. (No1)
   1.177e-05 prot_Q9Y2Z9 [extracellular] + pmet_HMR_2129 [cytosol] -> 23s,25-dihydroxyvitamin D3 [cytosol] + H2O [cytosol] + NADP+ [cytosol]
   Genes: COQ6

5. (arm)
   23s,25-dihydroxyvitamin D3 + H+ + NADH + O2 -> pmet_HMR_2131  (cytosol)
   Genes: COQ6 or CYP4V2

6. (No1)
   0.00099206 prot_Q9Y2Z9 [extracellular] + pmet_HMR_2131 [cytosol] -> 23S,25,26-trihydroxyvitamin D3 [cytosol] + H2O [cytosol] + NAD+ [cytosol]
   Genes: COQ6

7. (arm)
   23S,25,26-trihydroxyvitamin D3 + O2 -> pmet_HMR_2133  (cytosol)
   Genes: COQ6 or CYP4V2

8. (No1)
   1.7147e-05 prot_Q9Y2Z9 [extracellular] + pmet_HMR_2133 [cytosol] -> 25-hydroxyvitamin D3-26,23-lactol [cytosol] + H2O2 [cytosol]
   Genes: COQ6

9. (arm)
   25-hydroxyvitamin D3-26,23-lactol + O2 -> pmet_HMR_2135  (cytosol)
   Genes: COQ6 or CYP4V2

10. (No1)
   1.7147e-05 prot_Q9Y2Z9 [extracellular] + pmet_HMR_2135 [cytosol] -> 25-hydroxyvitamin D3-26,23-lactone [cytosol] + H2O2 [cytosol]
   Genes: COQ6

11. (No2)
   1.7147e-05 prot_Q6ZWL3 [extracellular] + pmet_HMR_2135 [cytosol] -> 25-hydroxyvitamin D3-26,23-lactone [cytosol] + H2O2 [cytosol]
   Genes: CYP4V2

12. (No2)
   1.7147e-05 prot_Q6ZWL3 [extracellular] + pmet_HMR_2133 [cytosol] -> 25-hydroxyvitamin D3-26,23-lactol [cytosol] + H2O2 [cytosol]
   Genes: CYP4V2

13. (No2)
   0.00099206 prot_Q6ZWL3 [extracellular] + pmet_HMR_2131 [cytosol] -> 23S,25,26-trihydroxyvitamin D3 [cytosol] + H2O [cytosol] + NAD+ [cytosol]
   Genes: CYP4V2

14. (No2)
   1.177e-05 prot_Q6ZWL3 [extracellular] + pmet_HMR_2129 [cytosol] -> 23s,25-dihydroxyvitamin D3 [cytosol] + H2O [cytosol] + NADP+ [cytosol]
   Genes: CYP4V2

15. (No1)
   calcidiol [cytosol] + H+ [cytosol] + NADPH [cytosol] + O2 [cytosol] + 0.039683 prot_Q07973 [extracellular] -> (24R)-24,25-dihydroxycalciol [cytosol] + H2O [cytosol] + NADP+ [cytosol]
   Genes: CYP24A1

16. (No1)
   (24R)-24,25-dihydroxycalciol [cytosol] + H+ [cytosol] + NADH [cytosol] + O2 [cytosol] + 0.039683 prot_Q07973 [extracellular] -> calcitetrol [cytosol] + H2O [cytosol] + NAD+ [cytosol]
   Genes: CYP24A1

17. (arm)
   calcitetrol + NADPH + O2 -> pmet_HMR_2142  (cytosol)
   Genes: COQ6 or CYP4V2

18. (No1)
   1.177e-05 prot_Q9Y2Z9 [extracellular] + pmet_HMR_2142 [cytosol] -> 24-oxo-1alpha,25-dihydroxyvitamin D3 [cytosol] + H+ [cytosol] + H2O [cytosol] + NADP+ [cytosol]
   Genes: COQ6

19. (arm)
   24-oxo-1alpha,25-dihydroxyvitamin D3 + H+ + NADPH + O2 -> pmet_HMR_2144  (cytosol)
   Genes: COQ6 or CYP4V2

20. (No1)
   1.177e-05 prot_Q9Y2Z9 [extracellular] + pmet_HMR_2144 [cytosol] -> 24-oxo-1alpha,23,25-trihydroxyvitamin D3 [cytosol] + H2O [cytosol] + NADP+ [cytosol]
   Genes: COQ6

21. (No2)
   1.177e-05 prot_Q6ZWL3 [extracellular] + pmet_HMR_2144 [cytosol] -> 24-oxo-1alpha,23,25-trihydroxyvitamin D3 [cytosol] + H2O [cytosol] + NADP+ [cytosol]
   Genes: CYP4V2

22. (No2)
   1.177e-05 prot_Q6ZWL3 [extracellular] + pmet_HMR_2142 [cytosol] -> 24-oxo-1alpha,25-dihydroxyvitamin D3 [cytosol] + H+ [cytosol] + H2O [cytosol] + NADP+ [cytosol]
   Genes: CYP4V2

23. (No1)
   25-hydroxyvitamin D2 [mitochondria] + H+ [mitochondria] + NADPH [mitochondria] + O2 [mitochondria] + 0.039683 prot_Q07973 [extracellular] -> 24R,25-dihyoxyvitamin D2 [mitochondria] + H2O [mitochondria] + NADP+ [mitochondria]
   Genes: CYP24A1

24. (arm)
   23s,25-dihydroxyvitamin D3 + H2O + NADP+ -> pmet_HMR_2130  (mitochondria)
   Genes: COQ6 or CYP4V2

25. (No1)
   6.5669e-06 prot_Q9Y2Z9 [extracellular] + pmet_HMR_2130 [mitochondria] -> calcidiol [mitochondria] + H+ [mitochondria] + NADPH [mitochondria] + O2 [mitochondria]
   Genes: COQ6

26. (No1)
   calcidiol [mitochondria] + H+ [mitochondria] + NADPH [mitochondria] + O2 [mitochondria] + 0.039683 prot_Q07973 [extracellular] -> (24R)-24,25-dihydroxycalciol [mitochondria] + H2O [mitochondria] + NADP+ [mitochondria]
   Genes: CYP24A1

27. (No1)
   (24R)-24,25-dihydroxycalciol [mitochondria] + H+ [mitochondria] + NADH [mitochondria] + O2 [mitochondria] + 0.039683 prot_Q07973 [extracellular] -> calcitetrol [mitochondria] + H2O [mitochondria] + NAD+ [mitochondria]
   Genes: CYP24A1

28. (arm)
   calcitetrol + NADPH + O2 -> pmet_HMR_2143  (mitochondria)
   Genes: COQ6 or CYP4V2

29. (No1)
   1.177e-05 prot_Q9Y2Z9 [extracellular] + pmet_HMR_2143 [mitochondria] -> 24-oxo-1alpha,25-dihydroxyvitamin D3 [mitochondria] + H+ [mitochondria] + H2O [mitochondria] + NADP+ [mitochondria]
   Genes: COQ6

30. (arm)
   24-oxo-1alpha,25-dihydroxyvitamin D3 + H+ + NADPH + O2 -> pmet_HMR_2145  (mitochondria)
   Genes: COQ6 or CYP4V2

31. (No1)
   1.177e-05 prot_Q9Y2Z9 [extracellular] + pmet_HMR_2145 [mitochondria] -> 24-oxo-1alpha,23,25-trihydroxyvitamin D3 [mitochondria] + H2O [mitochondria] + NADP+ [mitochondria]
   Genes: COQ6

32. (No2)
   1.177e-05 prot_Q6ZWL3 [extracellular] + pmet_HMR_2145 [mitochondria] -> 24-oxo-1alpha,23,25-trihydroxyvitamin D3 [mitochondria] + H2O [mitochondria] + NADP+ [mitochondria]
   Genes: CYP4V2

33. (No2)
   1.177e-05 prot_Q6ZWL3 [extracellular] + pmet_HMR_2143 [mitochondria] -> 24-oxo-1alpha,25-dihydroxyvitamin D3 [mitochondria] + H+ [mitochondria] + H2O [mitochondria] + NADP+ [mitochondria]
   Genes: CYP4V2

34. RE1309M (No1)
   (24R)-24,25-dihydroxycalciol [mitochondria] + H+ [mitochondria] + NADH [mitochondria] + O2 [mitochondria] + 0.039683 prot_Q07973 [extracellular] -> 23S,25,26-trihydroxyvitamin D3 [mitochondria] + H2O [mitochondria] + NAD+ [mitochondria]
   Genes: CYP24A1

35. (arm)
   23S,25,26-trihydroxyvitamin D3 + O2 -> pmet_HMR_2134  (mitochondria)
   Genes: COQ6 or CYP4V2

36. (No1)
   1.7147e-05 prot_Q9Y2Z9 [extracellular] + pmet_HMR_2134 [mitochondria] -> 25-hydroxyvitamin D3-26,23-lactol [mitochondria] + H2O2 [mitochondria]
   Genes: COQ6

37. (arm)
   25-hydroxyvitamin D3-26,23-lactol + O2 -> pmet_HMR_2136  (mitochondria)
   Genes: COQ6 or CYP4V2

38. (No1)
   1.7147e-05 prot_Q9Y2Z9 [extracellular] + pmet_HMR_2136 [mitochondria] -> 25-hydroxyvitamin D3-26,23-lactone [mitochondria] + H2O2 [mitochondria]
   Genes: COQ6

39. (No2)
   1.7147e-05 prot_Q6ZWL3 [extracellular] + pmet_HMR_2136 [mitochondria] -> 25-hydroxyvitamin D3-26,23-lactone [mitochondria] + H2O2 [mitochondria]
   Genes: CYP4V2

40. (No2)
   1.7147e-05 prot_Q6ZWL3 [extracellular] + pmet_HMR_2134 [mitochondria] -> 25-hydroxyvitamin D3-26,23-lactol [mitochondria] + H2O2 [mitochondria]
   Genes: CYP4V2

41. (reversible) (arm)
   calcidiol + H+ + NADPH + O2 -> pmet_HMR_2130_REV  (mitochondria)
   Genes: COQ6 or CYP4V2

42. (reversible) (No1)
   1.177e-05 prot_Q9Y2Z9 [extracellular] + pmet_HMR_2130_REV [mitochondria] -> 23s,25-dihydroxyvitamin D3 [mitochondria] + H2O [mitochondria] + NADP+ [mitochondria]
   Genes: COQ6

43. (arm)
   23s,25-dihydroxyvitamin D3 + H+ + NADH + O2 -> pmet_HMR_2132  (mitochondria)
   Genes: COQ6 or CYP4V2

44. (No1)
   0.00099206 prot_Q9Y2Z9 [extracellular] + pmet_HMR_2132 [mitochondria] -> 23S,25,26-trihydroxyvitamin D3 [mitochondria] + H2O [mitochondria] + NAD+ [mitochondria]
   Genes: COQ6

45. (No2)
   0.00099206 prot_Q6ZWL3 [extracellular] + pmet_HMR_2132 [mitochondria] -> 23S,25,26-trihydroxyvitamin D3 [mitochondria] + H2O [mitochondria] + NAD+ [mitochondria]
   Genes: CYP4V2

46. (reversible) (No2)
   1.177e-05 prot_Q6ZWL3 [extracellular] + pmet_HMR_2130_REV [mitochondria] -> 23s,25-dihydroxyvitamin D3 [mitochondria] + H2O [mitochondria] + NADP+ [mitochondria]
   Genes: CYP4V2

47. (No2)
   6.5669e-06 prot_Q6ZWL3 [extracellular] + pmet_HMR_2130 [mitochondria] -> calcidiol [mitochondria] + H+ [mitochondria] + NADPH [mitochondria] + O2 [mitochondria]
   Genes: CYP4V2

Genes: CYP2R1, COQ6, CYP4V2, CYP24A1